SRR9220520.asm1 (Gibbons-Lab/2021_microbiome_course_data): Amino acid metabolism: Valine, Leucine and Isoleucine biosynthesis
Organism: an organism or community that the file does not name
3 reactions and 3 genes.
The model file names no subsystems; reactions are grouped by the subsystem or pathway that their identifiers have in BiGG, VMH, KEGG or MetaCyc, so a group may be only a fragment of its pathway.

1. Acetolactate synthase (step 2) (ACLSb)
   2-(alpha-Hydroxyethyl)thiamine diphosphate + Pyruvate => (S)-2-Acetolactate + Thiamine diphosphate  (cytosol)
   Genes: k141_26_62 or k141_26_63

2. Ketol-acid reductoisomerase (KARI_1)
   (S)-2-Aceto-2-hydroxybutanoate => (R)-3-Hydroxy-3-methyl-2-oxopentanoate  (cytosol)
   Genes: k141_35_89

3. Ketol-acid reductoisomerase, (R)-2,3-Dihydroxy-3-methylpentanoate forming (KARI_23dhmp_1)
   (R)-3-Hydroxy-3-methyl-2-oxopentanoate + H+ + NADPH => (R)-2,3-Dihydroxy-3-methylpentanoate + NADP+  (cytosol)
   Genes: k141_35_89